2-Oxocarboxylic acid metabolism - Nitrobacter winogradskyi
KEGG pathway nwi01210
Organism: Nitrobacter winogradskyi (Prokaryotes > Bacteria > Alphaproteobacteria > Nitrobacter)
Derived from the reference map by orthology, which does not show that the pathway is active here.
Only part of this genome's gene assignments is listed here.
Class: Pathway map

2-Oxocarboxylic acids, also called 2-oxo acids and alpha-keto acids, are the most elementary set of metabolites that includes pyruvate (2-oxopropanoate), 2-oxobutanoate, oxaloacetate (2-oxosuccinate) and 2-oxoglutarate. This diagram illustrates the architecture of chain extension and modification reaction modules for 2-oxocarboxylic acids. The chain extension module RM001 is a tricarboxylic pathway where acetyl-CoA derived carbon is used to extend the chain length by one. The chain modification modules RM002 (including RM032) and RM033, together with a reductive amination step (RC00006 or RC00036), generate basic and branched-chain amino acids, respectively. The modification module RM030 is used in the biosynthesis of glucosinolates, a class of plant secondary metabolites, for conversion to oxime followed by addition of thio-glucose moiety. Furthermore, the chain extension from 2-oxoadipate to 2-oxosuberate is followed by coenzyme B biosynthesis in methonogenic archaea.

Valine/isoleucine biosynthesis, pyruvate => valine / 2-oxobutanoate => isoleucine (module M00019, complete in this genome):
Step 1: Pyruvate => (S)-2-Acetolactate. (S)-2-Acetolactate + CO2 <=> 2 Pyruvate (R00226, EC 2.2.1.6). Catalysed by acetolactate synthase I/II/III large subunit: Nwi_2343, Nwi_3016; acetolactate synthase I/III small subunit: Nwi_2342.
Step 2: (S)-2-Acetolactate <=> 3-Hydroxy-3-methyl-2-oxobutanoic acid (R05071, EC 1.1.1.86). Catalysed by ketol-acid reductoisomerase: Nwi_2341.
Step 3: 3-Hydroxy-3-methyl-2-oxobutanoic acid => (R)-2,3-Dihydroxy-3-methylbutanoate. (R)-2,3-Dihydroxy-3-methylbutanoate + NADP+ <=> 3-Hydroxy-3-methyl-2-oxobutanoic acid + NADPH + H+ (R04440, EC 1.1.1.86). Catalysed by ketol-acid reductoisomerase: Nwi_2341.
* Alternative to steps 2-3: (S)-2-Acetolactate => (R)-2,3-Dihydroxy-3-methylbutanoate. (R)-2,3-Dihydroxy-3-methylbutanoate + NADP+ <=> (S)-2-Acetolactate + NADPH + H+ (R04439, EC 1.1.1.86). Catalysed by ketol-acid reductoisomerase: Nwi_2341.
Step 4: (R)-2,3-Dihydroxy-3-methylbutanoate => 3-Methyl-2-oxobutanoic acid. (R)-2,3-Dihydroxy-3-methylbutanoate <=> 3-Methyl-2-oxobutanoic acid + H2O (R04441, EC 4.2.1.9). Catalysed by dihydroxy-acid dehydratase: Nwi_0213.
Step 5: 3-Methyl-2-oxobutanoic acid <=> L-Valine. L-Valine + 2-Oxoglutarate <=> 3-Methyl-2-oxobutanoic acid + L-Glutamate (R01214, EC 2.6.1.42). Catalysed by branched-chain amino acid aminotransferase: Nwi_2520.
Step 6: New starting compound: 2-Oxobutanoate => (S)-2-Aceto-2-hydroxybutanoate. Pyruvate + 2-Oxobutanoate <=> (S)-2-Aceto-2-hydroxybutanoate + CO2 (R08648, EC 2.2.1.6). Catalysed by acetolactate synthase I/II/III large subunit: Nwi_2343, Nwi_3016; acetolactate synthase I/III small subunit: Nwi_2342.
Step 7: (S)-2-Aceto-2-hydroxybutanoate <=> (R)-3-Hydroxy-3-methyl-2-oxopentanoate (R05069, EC 1.1.1.86). Catalysed by ketol-acid reductoisomerase: Nwi_2341.
Step 8: (R)-3-Hydroxy-3-methyl-2-oxopentanoate => (R)-2,3-Dihydroxy-3-methylpentanoate. (R)-2,3-Dihydroxy-3-methylpentanoate + NADP+ <=> (R)-3-Hydroxy-3-methyl-2-oxopentanoate + NADPH + H+ (R05068, EC 1.1.1.86). Catalysed by ketol-acid reductoisomerase: Nwi_2341.
Step 9: (R)-2,3-Dihydroxy-3-methylpentanoate => (S)-3-Methyl-2-oxopentanoic acid. (R)-2,3-Dihydroxy-3-methylpentanoate <=> (S)-3-Methyl-2-oxopentanoic acid + H2O (R05070, EC 4.2.1.9). Catalysed by dihydroxy-acid dehydratase: Nwi_0213.
Step 10: (S)-3-Methyl-2-oxopentanoic acid <=> L-Isoleucine. L-Isoleucine + 2-Oxoglutarate <=> (S)-3-Methyl-2-oxopentanoic acid + L-Glutamate (R02199, EC 2.6.1.42). Catalysed by branched-chain amino acid aminotransferase: Nwi_2520.

Citrate cycle, first carbon oxidation, oxaloacetate => 2-oxoglutarate (module M00010, complete in this genome):
Step 1: Oxaloacetate + Acetyl-CoA => Citrate. Citrate + CoA <=> Acetyl-CoA + H2O + Oxaloacetate (R00351, EC 2.3.3.1). Catalysed by citrate synthase: Nwi_1845.
Step 2: Citrate => Isocitrate. Citrate <=> cis-Aconitate + H2O (R01325, EC 4.2.1.3). Catalysed by aconitate hydratase: Nwi_0323. Then: Isocitrate <=> cis-Aconitate + H2O (R01900, EC 4.2.1.3). Catalysed by aconitate hydratase: Nwi_0323. Alternatively: Citrate <=> Isocitrate (R01324, EC 4.2.1.3). Catalysed by aconitate hydratase: Nwi_0323.
Step 3: Isocitrate => 2-Oxoglutarate. Isocitrate + NADP+ <=> Oxalosuccinate + NADPH + H+ (R01899, EC 1.1.1.42). Catalysed by isocitrate dehydrogenase: Nwi_1294. Then: Oxalosuccinate <=> 2-Oxoglutarate + CO2 (R00268, EC 1.1.1.42). Catalysed by isocitrate dehydrogenase: Nwi_1294. Alternatively: Isocitrate + NADP+ <=> 2-Oxoglutarate + CO2 + NADPH + H+ (R00267, EC 1.1.1.42). Catalysed by isocitrate dehydrogenase: Nwi_1294.

Ornithine biosynthesis, glutamate => ornithine (module M00028, complete in this genome):
Step 1: L-Glutamate => N-Acetyl-L-glutamate. Acetyl-CoA + L-Glutamate <=> CoA + N-Acetyl-L-glutamate (R00259, EC 2.3.1.1). Catalysed by glutamate N-acetyltransferase / amino-acid N-acetyltransferase: Nwi_0388.
Step 2: N-Acetyl-L-glutamate => N-Acetyl-L-glutamate 5-phosphate. ATP + N-Acetyl-L-glutamate <=> ADP + N-Acetyl-L-glutamate 5-phosphate (R02649, EC 2.7.2.8). Catalysed by acetylglutamate kinase: Nwi_3071.
Step 3: N-Acetyl-L-glutamate 5-phosphate => N-Acetyl-L-glutamate 5-semialdehyde. N-Acetyl-L-glutamate 5-semialdehyde + Orthophosphate + NADP+ <=> N-Acetyl-L-glutamate 5-phosphate + NADPH + H+ (R03443, EC 1.2.1.38). Catalysed by N-acetyl-gamma-glutamyl-phosphate reductase: Nwi_1651.
Step 4: N-Acetyl-L-glutamate 5-semialdehyde => N-Acetylornithine. N-Acetylornithine + 2-Oxoglutarate <=> N-Acetyl-L-glutamate 5-semialdehyde + L-Glutamate (R02283, EC 2.6.1.11). Catalysed by acetylornithine/N-succinyldiaminopimelate aminotransferase: Nwi_0513.
Step 5: N-Acetylornithine => L-Ornithine. N-Acetylornithine + L-Glutamate <=> L-Ornithine + N-Acetyl-L-glutamate (R02282, EC 2.3.1.35). Catalysed by glutamate N-acetyltransferase / amino-acid N-acetyltransferase: Nwi_0388.

Leucine biosynthesis, 2-oxoisovalerate => 2-oxoisocaproate (module M00432, complete in this genome):
Step 1: 3-Methyl-2-oxobutanoic acid + Acetyl-CoA => alpha-Isopropylmalate. alpha-Isopropylmalate + CoA <=> Acetyl-CoA + 3-Methyl-2-oxobutanoic acid + H2O (R01213, EC 2.3.3.13). Catalysed by 2-isopropylmalate synthase: Nwi_1231, Nwi_2338.
Step 2: alpha-Isopropylmalate => (2R,3S)-3-Isopropylmalate. alpha-Isopropylmalate <=> 2-Isopropylmaleate + H2O (R03968, EC 4.2.1.33). Catalysed by 3-isopropylmalate/(R)-2-methylmalate dehydratase large subunit: Nwi_2785; 3-isopropylmalate/(R)-2-methylmalate dehydratase small subunit: Nwi_2791. Then: (2R,3S)-3-Isopropylmalate <=> 2-Isopropylmaleate + H2O (R04001, EC 4.2.1.33). Catalysed by 3-isopropylmalate/(R)-2-methylmalate dehydratase large subunit: Nwi_2785; 3-isopropylmalate/(R)-2-methylmalate dehydratase small subunit: Nwi_2791.
Step 3: (2R,3S)-3-Isopropylmalate => 4-Methyl-2-oxopentanoate. (2R,3S)-3-Isopropylmalate + NAD+ <=> (2S)-2-Isopropyl-3-oxosuccinate + NADH + H+ (R04426, EC 1.1.1.85). Catalysed by 3-isopropylmalate dehydrogenase: Nwi_2795. Then: 4-Methyl-2-oxopentanoate + CO2 <=> (2S)-2-Isopropyl-3-oxosuccinate (R01652). Non-enzymatic.

Isoleucine biosynthesis, pyruvate => 2-oxobutanoate (module M00535, partly present):
Step 1: Pyruvate => (R)-2-Methylmalate. Reaction R07399.
Step 2: (R)-2-Methylmalate => 2-Methylmaleate. (R)-2-Methylmalate <=> 2-Methylmaleate + H2O (R03896, EC 4.2.1.35). Catalysed by 3-isopropylmalate/(R)-2-methylmalate dehydratase large subunit: Nwi_2785; 3-isopropylmalate/(R)-2-methylmalate dehydratase small subunit: Nwi_2791.
Step 3: 2-Methylmaleate => D-erythro-3-Methylmalate. 2-Methylmaleate + H2O <=> D-erythro-3-Methylmalate (R03898, EC 4.2.1.35). Catalysed by 3-isopropylmalate/(R)-2-methylmalate dehydratase large subunit: Nwi_2785; 3-isopropylmalate/(R)-2-methylmalate dehydratase small subunit: Nwi_2791.
Step 4: D-erythro-3-Methylmalate => 2-Oxobutanoate. 2-Oxobutanoate + CO2 + NADH + H+ <=> D-erythro-3-Methylmalate + NAD+ (R00994, EC 1.1.1.85). Catalysed by 3-isopropylmalate dehydrogenase: Nwi_2795.

Further reactions:
* L-Aspartate => 4-Phospho-L-aspartate. ATP + L-Aspartate <=> ADP + 4-Phospho-L-aspartate (R00480, EC 2.7.2.4). Catalysed by aspartate kinase: Nwi_0379.
* 4-Phospho-L-aspartate => L-Aspartate 4-semialdehyde. L-Aspartate 4-semialdehyde + Orthophosphate + NADP+ <=> 4-Phospho-L-aspartate + NADPH + H+ (R02291, EC 1.2.1.11). Catalysed by aspartate-semialdehyde dehydrogenase: Nwi_2793.
* Links 2-Oxoglutarate + L-Phenylalanine and L-Glutamate + Phenylpyruvate. L-Phenylalanine + 2-Oxoglutarate <=> Phenylpyruvate + L-Glutamate (R00694, EC 2.6.1.1). Catalysed by aspartate aminotransferase: Nwi_2980.
* Links 2-Oxoglutarate + L-Tyrosine and L-Glutamate + 3-(4-Hydroxyphenyl)pyruvate. L-Tyrosine + 2-Oxoglutarate <=> 3-(4-Hydroxyphenyl)pyruvate + L-Glutamate (R00734, EC 2.6.1.1). Catalysed by aspartate aminotransferase: Nwi_2980.
* 2-Oxoglutarate => Succinyl-CoA. 2-Oxoglutarate + CoA + NAD+ <=> Succinyl-CoA + CO2 + NADH + H+ (R08549, EC 1.2.1.105). Catalysed by 2-oxoglutarate dehydrogenase E1 component: Nwi_0422; dihydrolipoyl dehydrogenase: Nwi_0425, Nwi_1813; 2-oxoglutarate dehydrogenase E2 component (dihydrolipoamide succinyltransferase): Nwi_0423.
* 2-Oxoadipate => Glutaryl-CoA. 2-Oxoadipate + CoA + NAD+ <=> Glutaryl-CoA + CO2 + NADH + H+ (R01933, EC 1.2.1.-). Catalysed by dihydrolipoyl dehydrogenase: Nwi_0425, Nwi_1813; 2-oxoglutarate dehydrogenase E2 component (dihydrolipoamide succinyltransferase): Nwi_0423.
* Pyruvate => Acetyl-CoA. Pyruvate + CoA + NAD+ <=> Acetyl-CoA + CO2 + NADH + H+ (R00209, EC 1.2.1.104). Catalysed by pyruvate dehydrogenase E1 component subunit alpha: Nwi_1818; pyruvate dehydrogenase E1 component subunit beta: Nwi_1817; dihydrolipoyl dehydrogenase: Nwi_0425, Nwi_1813; pyruvate dehydrogenase E2 component (dihydrolipoyllysine-residue acetyltransferase): Nwi_1816.
* 3-Methyl-2-oxobutanoic acid => 2-Methylpropanoyl-CoA. 3-Methyl-2-oxobutanoic acid + CoA + NAD+ <=> 2-Methylpropanoyl-CoA + CO2 + NADH + H+ (R01210, EC 1.2.1.25). Catalysed by dihydrolipoyl dehydrogenase: Nwi_0425, Nwi_1813.
* 2-Oxobutanoate <=> (S)-2-Aminobutanoate. (S)-2-Aminobutanoate + 2-Oxoglutarate <=> 2-Oxobutanoate + L-Glutamate (R10991, EC 2.6.1.42). Catalysed by branched-chain amino acid aminotransferase: Nwi_2520.
* (S)-3-Methyl-2-oxopentanoic acid => (S)-2-Methylbutanoyl-CoA. (S)-3-Methyl-2-oxopentanoic acid + CoA + NAD+ <=> (S)-2-Methylbutanoyl-CoA + CO2 + NADH + H+ (R03171, EC 1.2.1.25). Catalysed by dihydrolipoyl dehydrogenase: Nwi_0425, Nwi_1813.
* Oxaloacetate <=> L-Aspartate. L-Aspartate + 2-Oxoglutarate <=> Oxaloacetate + L-Glutamate (R00355, EC 2.6.1.1). Catalysed by aspartate aminotransferase: Nwi_2980.
* alpha-Isopropylmalate => (2R,3S)-3-Isopropylmalate. (2R,3S)-3-Isopropylmalate <=> alpha-Isopropylmalate (R10170, EC 4.2.1.33). Catalysed by 3-isopropylmalate/(R)-2-methylmalate dehydratase large subunit: Nwi_2785; 3-isopropylmalate/(R)-2-methylmalate dehydratase small subunit: Nwi_2791.
* (2R,3S)-3-Isopropylmalate => 4-Methyl-2-oxopentanoate. (2R,3S)-3-Isopropylmalate + NAD+ <=> 4-Methyl-2-oxopentanoate + CO2 + NADH + H+ (R10052, EC 1.1.1.85). Catalysed by 3-isopropylmalate dehydrogenase: Nwi_2795.
* 4-Methyl-2-oxopentanoate <=> L-Leucine. L-Leucine + 2-Oxoglutarate <=> 4-Methyl-2-oxopentanoate + L-Glutamate (R01090, EC 2.6.1.42). Catalysed by branched-chain amino acid aminotransferase: Nwi_2520.
* 4-Methyl-2-oxopentanoate => 3-Methylbutanoyl-CoA. 4-Methyl-2-oxopentanoate + CoA + NAD+ <=> 3-Methylbutanoyl-CoA + CO2 + NADH + H+ (R01651, EC 1.2.1.25). Catalysed by dihydrolipoyl dehydrogenase: Nwi_0425, Nwi_1813.
* L-Alanine <=> Pyruvate. L-Alanine + Glyoxylate <=> Pyruvate + Glycine (R00369, EC 2.6.1.44). Catalysed by alanine-glyoxylate transaminase / serine-glyoxylate transaminase / serine-pyruvate transaminase: Nwi_2413.
* 2-(2'-Methylthio)ethylmalic acid <=> 3-(2'-Methylthio)ethylmalic acid (R08620, EC 4.2.1.170). Catalysed by 3-isopropylmalate/(R)-2-methylmalate dehydratase large subunit: Nwi_2785.
* Links 2-Oxo-5-methylthiopentanoic acid and Homomethionine. 2-Oxo-5-methylthiopentanoic acid + L-Amino acid <=> Homomethionine + 2-Oxo acid (R08622, EC 2.6.1.-). Catalysed by branched-chain amino acid aminotransferase: Nwi_2520.
* 2-(3'-Methylthio)propylmalic acid <=> 3-(3'-Methylthio)propylmalic acid (R08624, EC 4.2.1.170). Catalysed by 3-isopropylmalate/(R)-2-methylmalate dehydratase large subunit: Nwi_2785.
* Links 2-Oxo-6-methylthiohexanoic acid and Dihomomethionine. 2-Oxo-6-methylthiohexanoic acid + L-Amino acid <=> Dihomomethionine + 2-Oxo acid (R08626, EC 2.6.1.-). Catalysed by branched-chain amino acid aminotransferase: Nwi_2520.
* 2-(4'-Methylthio)butylmalic acid <=> 3-(4'-Methylthio)butylmalic acid (R08628, EC 4.2.1.170). Catalysed by 3-isopropylmalate/(R)-2-methylmalate dehydratase large subunit: Nwi_2785.
* 2-(5'-Methylthio)pentylmalic acid <=> 3-(5'-Methylthio)pentylmalic acid (R08634, EC 4.2.1.170). Catalysed by 3-isopropylmalate/(R)-2-methylmalate dehydratase large subunit: Nwi_2785.
* 2-(6'-Methylthio)hexylmalic acid <=> 3-(6'-Methylthio)hexylmalic acid (R08641, EC 4.2.1.170). Catalysed by 3-isopropylmalate/(R)-2-methylmalate dehydratase large subunit: Nwi_2785.
* 2-(7'-Methylthio)heptylmalic acid <=> 3-(7'-Methylthio)heptylmalic acid (R08645, EC 4.2.1.170). Catalysed by 3-isopropylmalate/(R)-2-methylmalate dehydratase large subunit: Nwi_2785.

Modules complete in this genome:
* Valine/isoleucine biosynthesis, pyruvate => valine / 2-oxobutanoate => isoleucine (M00019)
* Ornithine biosynthesis, glutamate => ornithine (M00028)
* Citrate cycle, first carbon oxidation, oxaloacetate => 2-oxoglutarate (M00010)
* Citrate cycle, second carbon oxidation, 2-oxoglutarate => oxaloacetate (M00011)
* Leucine biosynthesis, 2-oxoisovalerate => 2-oxoisocaproate (M00432)
* Pyruvate oxidation, pyruvate => acetyl-CoA (M00307)
